Benzoate degradation in Alcaligenes faecalis
Subsystem of KBase model GCF_000967305.2, a genome-scale metabolic model of Alcaligenes faecalis. It holds 6 reactions and 6 genes.
The model file names no subsystems; reactions are grouped by the subsystem or pathway that their identifiers have in BiGG, VMH, KEGG or MetaCyc, so a group may be only a fragment of its pathway.

reaction | equation | compartment | EC | gene rule | PMID
(S)-3-Hydroxybutanoyl-CoA:NADP+ oxidoreductase | NADP + (S)-3-Hydroxybutyryl-CoA <-> NADPH + H+ + Acetoacetyl-CoA | cytosol | 1.1.1.157 | UZ73_RS09115 | -
benzoate 1,2-dioxygenase | NADH + O2 + H+ + Benzoate -> NAD + cis-1,2-dihydroxybenzoate | cytosol | 1.14.12.10 | benB [UZ73_RS17875] or UZ73_RS17870 | -
(1R,6S)-1,6-dihydroxycyclohexa-2,4-diene-1-carboxylate:NAD+ oxidoreductase (decarboxylating) | NAD + cis-1,2-dihydroxybenzoate -> NADH + CO2 + Catechol | cytosol | 1.3.1.25 | UZ73_RS17885 | -
Catechol:oxygen 1,2-oxidoreductase(decyclizing) | O2 + Catechol -> 2 H+ + cis,cis-Muconate | cytosol | 1.13.11.1 | catA [UZ73_RS17540] | -
4-Carboxymethylbut-3-en-4-olide enol-lactonohydrolase | H2O + 3-oxoadipate-enol-lactone -> H+ + 3-Oxoadipate | cytosol | 3.1.1.24 | pcaD [UZ73_RS17555] | -
rxn03898 | NADPH + O2 + H+ + Benzoate -> NADP + cis-1,2-dihydroxybenzoate | cytosol | 1.14.12.10 | benB [UZ73_RS17875] or UZ73_RS17870 | -